778 (emmaatlls/git_repository_emma): Transport, Outer Membrane Porin
Organism: an organism or community that the file does not name
120 reactions and 6 genes.
The model file names no subsystems; reactions are grouped by the subsystem or pathway that their identifiers have in BiGG, VMH, KEGG or MetaCyc, so a group may be only a fragment of its pathway.

1. Acetate transport via diffusion (extracellular to periplasm)
   Acetate [extracellular space] <-> Acetate [periplasm]
   Genes: CMBLPF_00140

2. Butanesulfonate transport via diffusion (extracellular to periplasm)
   Butanesulfonate [extracellular space] <-> Butanesulfonate [periplasm]
   Genes: CMBLPF_00140

3. Butyrate transport via diffusion (extracellular to periplasm)
   Butyrate (n-C4:0) [extracellular space] <-> Butyrate (n-C4:0) [periplasm]
   Genes: CMBLPF_00140

4. Calcium (Ca+2) transport via diffusion (extracellular to periplasm), EC 3.6.3.8
   Calcium [extracellular space] <-> Calcium [periplasm]
   Genes: CMBLPF_00140 or CMBLPF_05689

5. Cadmium (Cd+2) transport via diffusion (extracellular to periplasm)
   Cadmium [extracellular space] <-> Cadmium [periplasm]
   Genes: CMBLPF_00140

6. Chloride (Cl-1) transport via diffusion (extracellular to periplasm)
   Chloride [extracellular space] <-> Chloride [periplasm]
   Genes: CMBLPF_00140

7. CO2 transport via diffusion (extracellular to periplasm)
   CO2 [extracellular space] <-> CO2 [periplasm]
   Genes: CMBLPF_00140 (can also be spontaneous)

8. Cobalt (Co+2) transport via diffusion (extracellular to periplasm)
   Co2+ [extracellular space] <-> Co2+ [periplasm]
   Genes: CMBLPF_00140

9. Copper (Cu+2) transport via diffusion (extracellular to periplasm)
   Copper [extracellular space] <-> Copper [periplasm]
   Genes: CMBLPF_00140

10. Copper (Cu+1) transport via diffusion (extracellular to periplasm)
   Cu+ [extracellular space] <-> Cu+ [periplasm]
   Genes: CMBLPF_00140

11. Ethanesulfonate transport via diffusion (extracellular to periplasm)
   Ethanesulfonate [extracellular space] <-> Ethanesulfonate [periplasm]
   Genes: CMBLPF_00140

12. Ethanol transport via diffusion (extracellular to periplasm)
   Ethanol [extracellular space] <-> Ethanol [periplasm]
   Genes: CMBLPF_00140

13. Iron (II) transport via diffusion (extracellular to periplasm)
   Fe2+ [extracellular space] <-> Fe2+ [periplasm]
   Genes: CMBLPF_00140 or CMBLPF_04154

14. Iron (III) transport via diffusion (extracellular to periplasm)
   Iron (Fe3+) [extracellular space] <-> Iron (Fe3+) [periplasm]
   Genes: CMBLPF_00140

15. Formate transport via diffusion (extracellular to periplasm)
   Formate [extracellular space] <-> Formate [periplasm]
   Genes: CMBLPF_00140

16. D-galacturonate transport via diffusion (extracellular to periplasm)
   D-Galacturonate [extracellular space] <-> D-Galacturonate [periplasm]
   Genes: CMBLPF_00140

17. D-glucuronat transport via diffusion (extracellular to periplasm)
   D-Glucuronate [extracellular space] <-> D-Glucuronate [periplasm]
   Genes: CMBLPF_00140

18. Glycerol transport via diffusion (extracellular to periplasm)
   Glycerol [extracellular space] <-> Glycerol [periplasm]
   Genes: CMBLPF_00140

19. H2O transport via diffusion (extracellular to periplasm)
   H2O [extracellular space] <-> H2O [periplasm]
   Genes: CMBLPF_00140 or CMBLPF_03466 or CMBLPF_03526 or CMBLPF_05686 (can also be spontaneous)

20. Hydrogen transport via diffusion (extracellular to periplasm)
   Hydrogen [extracellular space] <-> Hydrogen [periplasm]
   Genes: CMBLPF_00140

21. Hypoxanthine transport via diffusion (extracellular to periplasm)
   Hypoxanthine [extracellular space] <-> Hypoxanthine [periplasm]
   Genes: CMBLPF_00140

22. Proton transport via diffusion (extracellular to periplasm)
   H+ [extracellular space] <-> H+ [periplasm]
   Genes: CMBLPF_00140

23. L-isoleucine transport via diffusion (extracellular to periplasm)
   L-Isoleucine [extracellular space] <-> L-Isoleucine [periplasm]
   Genes: CMBLPF_00140

24. Isethionate transport via diffusion (extracellular to periplasm)
   Isethionic acid [extracellular space] <-> Isethionic acid [periplasm]
   Genes: CMBLPF_00140

25. Potassium transport via diffusion (extracellular to periplasm)
   Potassium [extracellular space] <-> Potassium [periplasm]
   Genes: CMBLPF_00140

26. L-leucine transport via diffusion (extracellular to periplasm)
   L-Leucine [extracellular space] <-> L-Leucine [periplasm]
   Genes: CMBLPF_00140

27. L-lysine transport via diffusion (extracellular to periplasm)
   L-Lysine [extracellular space] <-> L-Lysine [periplasm]
   Genes: CMBLPF_00140

28. Methanol transport via diffusion (extracellular to periplasm)
   Methanol [extracellular space] <-> Methanol [periplasm]
   Genes: CMBLPF_00140 (can also be spontaneous)

29. Magnesium (Mg+2) transport via diffusion (extracellular to periplasm)
   Magnesium [extracellular space] <-> Magnesium [periplasm]
   Genes: CMBLPF_00140

30. Manganese (Mn+2) transport via diffusion (extracellular to periplasm)
   Manganese [extracellular space] <-> Manganese [periplasm]
   Genes: CMBLPF_00140

31. Molybdate transport via diffusion (extracellular to periplasm)
   Molybdate [extracellular space] <-> Molybdate [periplasm]
   Genes: CMBLPF_00140

32. Methanesulfonate transport via diffusion (extracellular to periplasm)
   Methanesulfonate [extracellular space] <-> Methanesulfonate [periplasm]
   Genes: CMBLPF_00140

33. Sodium transport via diffusion (extracellular to periplasm)
   Sodium [extracellular space] <-> Sodium [periplasm]
   Genes: CMBLPF_00140

34. Ammonia transport via diffusion (extracellular to periplasm)
   Ammonium [extracellular space] <-> Ammonium [periplasm]
   Genes: CMBLPF_00140 (can also be spontaneous)

35. Nickel transport via diffusion (extracellular to periplasm)
   Nickel [extracellular space] <-> Nickel [periplasm]
   Genes: CMBLPF_00140

36. Nitrite transport via diffusion (extracellular to periplasm)
   Nitrite [extracellular space] <-> Nitrite [periplasm]
   Genes: CMBLPF_00140

37. Nitrate transport via diffusion (extracellular to periplasm)
   Nitrate [extracellular space] <-> Nitrate [periplasm]
   Genes: CMBLPF_00140

38. Oxygen transport via diffusion (extracellular to periplasm)
   O2 [extracellular space] <-> O2 [periplasm]
   Genes: none (spontaneous)

39. Phosphate transport via diffusion (extracellular to periplasm)
   Phosphate [extracellular space] <-> Phosphate [periplasm]
   Genes: CMBLPF_00140

40. Propionate transport via diffusion
   Propionate (n-C3:0) [extracellular space] <-> Propionate (n-C3:0) [periplasm]
   Genes: CMBLPF_00140

41. Pyruvate transport via diffusion (extracellular to periplasm)
   Pyruvate [extracellular space] <-> Pyruvate [periplasm]
   Genes: CMBLPF_00140

42. Sulfite transport via diffusion (extracellular to periplasm)
   Sulfite [extracellular space] <-> Sulfite [periplasm]
   Genes: CMBLPF_00140

43. Sulfate transport via diffusion (extracellular to periplasm)
   Sulfate [extracellular space] <-> Sulfate [periplasm]
   Genes: CMBLPF_00140

44. Sulfoaceate transport via diffusion (extracellular to periplasm)
   Sulfoacetate [extracellular space] <-> Sulfoacetate [periplasm]
   Genes: CMBLPF_00140

45. Taurine transport via diffusion (extracellular to periplasm)
   Taurine [extracellular space] <-> Taurine [periplasm]
   Genes: CMBLPF_00140

46. Thiosulfate transport via diffusion (extracellular to periplasm)
   Thiosulfate [extracellular space] <-> Thiosulfate [periplasm]
   Genes: CMBLPF_00140

47. L-valine transport via diffusion (extracellular to periplasm)
   L-Valine [extracellular space] <-> L-Valine [periplasm]
   Genes: CMBLPF_00140

48. Zinc (Zn+2) transport via diffusion (extracellular to periplasm)
   Zinc [extracellular space] <-> Zinc [periplasm]
   Genes: CMBLPF_00140

Boundary reactions, extracellular space, both ways: 2',3'-Cyclic AMP; 2',3'-Cyclic CMP; 2',3'-Cyclic GMP; 2',3'-Cyclic UMP; L-alanine-D-glutamate-meso-2,6-diaminoheptanedioate; L-alanine-D-glutamate-meso-2,6-diaminoheptanedioate-D-alanine; 4 Hydroxyphenylacetic acid C8H8O3; 4-Aminobutanoate; N-Acetyl-D-glucosamine; Cis-Aconitate; Adenine; Agmatine; D-Alanyl-D-alanine; L-Alanine; Arsenite; Citrate; Cellobiose; Chloramphenicol; L-Carnitine; Hydrogen cyanide; L-Cysteine; Cytidine; Decanoate (n-C10:0); Doxorubicin; D-Fructose; Fusidic acid; D-Glucose 1-phosphate; Sn-Glycero-3-phosphocholine; Sn-Glycero-3-phosphoethanolamine; Glycerophosphoglycerol; Sn-Glycero-3-phospho-1-inositol; Glycerophosphoserine; L-Galactonate; L-Glutamine; Glycine betaine; Glycerol 2-phosphate; Glycine; Guanosine; 3-hydroxycinnamic acid; L-Histidine; L-Homoserine; 3-(3-hydroxy-phenyl)propionate; Hexanoate (n-C6:0); Isocitrate; Indole; L-alanine-L-glutamate; D-Mannose; Melibiose; Octanoate (n-C8:0); Phenylacetaldehyde; Phenethylamine; Propanal; L-Prolinylglycine; L-Proline; Putrescine; Pyridoxamine; Alpha-D-Ribose 5-phosphate; Selenate; Shikimate; Selenite; Sucrose; L-tartrate; Thiocyanate; Thiamin; Thymine; Trehalose; Tetracycline; UMP; Uracil; Xanthine; L-Xylulose; D-Xylose.